2015_04_28_model (marichards/methanococcus): Amino sugar and nucleotide sugar metabolism
Organism: an organism or community that the file does not name
6 reactions and 5 genes.
The model file names no subsystems; reactions are grouped by the subsystem or pathway that their identifiers have in BiGG, VMH, KEGG or MetaCyc, so a group may be only a fragment of its pathway.

1. Acetyl-CoA:D-glucosamine-1-phosphate N-acetyltransferase, EC 2.3.1.157, 2.3.1.4
   D-Glucosamine1-phosphate + Acetyl-CoA -> H + N-Acetyl-D-glucosamine1-phosphate + CoA  (cytosol)
   Genes: mmp1076 and mmp1076
   KEGG R05332

2. UTP:N-acetyl-alpha-D-glucosamine-1-phosphate uridylyltransferase, EC 2.7.7.23
   N-Acetyl-D-glucosamine1-phosphate + UTP <-> PPi + UDP-N-acetylglucosamine  (cytosol)
   Genes: mmp1076 and mmp1076
   KEGG R00416

3. UDP-N-acetyl-D-glucosamine 4-epimerase, EC 5.1.3.7
   UDP-N-acetylglucosamine <-> UDP-N-acetyl-D-galactosamine  (cytosol)
   Genes: mmp1090
   KEGG R00418

4. UDP-N-acetyl-D-glucosamine 2-epimerase, EC 5.1.3.14
   H2O + UDP-N-acetylglucosamine -> UDP + N-Acetyl-D-mannosamine  (cytosol)
   Genes: mmp0705 or mmp0357
   KEGG R00414

5. UDP-N-acetyl-D-glucosamine 2-epimerase, EC 5.1.3.14
   UDP-N-acetylglucosamine <-> UDP-N-acetyl-D-mannosamine  (cytosol)
   Genes: mmp0705 or mmp0357
   KEGG R00420

6. D-Glucosamine 1-phosphate 1,6-phosphomutase, EC 5.4.2.10, 5.4.2.2
   D-Glucosamine1-phosphate <-> D-Glucosamine_phosphate  (cytosol)
   Genes: mmp1077
   KEGG R02060

Genes: mmp1076, mmp1090, mmp1077, mmp0705, mmp0357